A KEGG organism pathway
Organism: Amycolatopsis mediterranei S699 (Prokaryotes > Bacteria > Actinomycetota > Amycolatopsis)
Genes are placed on KEGG's reference pathway by orthology. The organism may not use every step.

Reaction sequence 1:
1. beta-D-Glucose 6-phosphate => D-Glucono-1,5-lactone 6-phosphate. beta-D-Glucose 6-phosphate + NADP+ <=> D-Glucono-1,5-lactone 6-phosphate + NADPH + H+ (R02736, EC 1.1.1.363, 1.1.1.49). Catalysed by glucose-6-phosphate 1-dehydrogenase: zwf (AMES_2778). Alternatively: beta-D-Glucose 6-phosphate + NAD+ <=> D-Glucono-1,5-lactone 6-phosphate + NADH + H+ (R10907, EC 1.1.1.363). Catalysed by glucose-6-phosphate 1-dehydrogenase: zwf.
2. D-Glucono-1,5-lactone 6-phosphate => 6-Phospho-D-gluconate. D-Glucono-1,5-lactone 6-phosphate + H2O <=> 6-Phospho-D-gluconate (R02035, EC 3.1.1.31). Catalysed by 6-phosphogluconolactonase: pgl (AMES_2776); 6-phosphogluconolactonase: AMES_5981, AMES_8933.
3. 6-Phospho-D-gluconate => D-Ribulose 5-phosphate. 6-Phospho-D-gluconate + NADP+ <=> D-Ribulose 5-phosphate + CO2 + NADPH + H+ (R01528, EC 1.1.1.44). Catalysed by 6-phosphogluconate dehydrogenase: gnd (AMES_0003), gnd (AMES_0394). Alternatively: 6-Phospho-D-gluconate + NAD+ <=> D-Ribulose 5-phosphate + CO2 + NADH + H+ (R10221, EC 1.1.1.343). Catalysed by 6-phosphogluconate dehydrogenase: gnd.
4. D-Ribulose 5-phosphate <=> D-Xylulose 5-phosphate (R01529, EC 5.1.3.1). Catalysed by ribulose-phosphate 3-epimerase: rpe (AMES_2743).
5. From the product of step 3: D-Ribulose 5-phosphate <=> D-Ribose 5-phosphate. D-Ribose 5-phosphate <=> D-Ribulose 5-phosphate (R01056, EC 5.3.1.6). Catalysed by ribose 5-phosphate isomerase B: rpiB (AMES_6709).
6. D-Ribose 5-phosphate + D-Xylulose 5-phosphate <=> Sedoheptulose 7-phosphate + D-Glyceraldehyde 3-phosphate. Sedoheptulose 7-phosphate + D-Glyceraldehyde 3-phosphate <=> D-Ribose 5-phosphate + D-Xylulose 5-phosphate (R01641, EC 2.2.1.1). Catalysed by transketolase: AMES_0649, AMES_0650, AMES_2237, AMES_2238, tktA (AMES_2781).
7. Sedoheptulose 7-phosphate + D-Glyceraldehyde 3-phosphate <=> D-Erythrose 4-phosphate + D-Fructose 6-phosphate (R08575, EC 2.2.1.2). Catalysed by transaldolase: talA (AMES_2780).
8. D-Erythrose 4-phosphate + D-Xylulose 5-phosphate <=> D-Fructose 6-phosphate + D-Glyceraldehyde 3-phosphate. D-Fructose 6-phosphate + D-Glyceraldehyde 3-phosphate <=> D-Erythrose 4-phosphate + D-Xylulose 5-phosphate (R01067, EC 2.2.1.1). Catalysed by transketolase: AMES_0649, AMES_0650, AMES_2237, AMES_2238, tktA.
9. D-Fructose 6-phosphate <=> alpha-D-Glucose 6-phosphate. alpha-D-Glucose 6-phosphate <=> D-Fructose 6-phosphate (R13199, EC 5.3.1.9). Catalysed by glucose-6-phosphate isomerase: pgi (AMES_2779).
10. alpha-D-Glucose 6-phosphate <=> beta-D-Glucose 6-phosphate (R02739, EC 5.3.1.9). Catalysed by glucose-6-phosphate isomerase: pgi.

Reaction sequence 2:
1. alpha-D-Glucose => alpha-D-Glucose 6-phosphate. ATP + alpha-D-Glucose <=> ADP + alpha-D-Glucose 6-phosphate (R01786, EC 2.7.1.2). Catalysed by glucokinase: glk (AMES_2424), glk (AMES_6933). Alternatively: Polyphosphate + alpha-D-Glucose <=> Polyphosphate + alpha-D-Glucose 6-phosphate (R02189, EC 2.7.1.63). Catalysed by polyphosphate glucokinase: ppgK (AMES_2574).
2. alpha-D-Glucose 6-phosphate <=> D-Fructose 6-phosphate. Reaction R13199 (pgi), as in step 9 of reaction sequence 1.
3. D-Fructose 6-phosphate => D-Fructose 1,6-bisphosphate. ATP + D-Fructose 6-phosphate <=> ADP + D-Fructose 1,6-bisphosphate (R00756, EC 2.7.1.11). Catalysed by ATP-dependent phosphofructokinase / diphosphate-dependent phosphofructokinase: pfk (AMES_2433).
4. D-Fructose 1,6-bisphosphate <=> Glycerone phosphate + D-Glyceraldehyde 3-phosphate (R01068, EC 4.1.2.13). Catalysed by fructose-bisphosphate aldolase, class II: fbaA (AMES_3877), fbaA (AMES_8973).
5. Glycerone phosphate <=> D-Glyceraldehyde 3-phosphate. D-Glyceraldehyde 3-phosphate <=> Glycerone phosphate (R01015, EC 5.3.1.1). Catalysed by triosephosphate isomerase (TIM): tpiA (AMES_2772).
6. D-Glyceraldehyde 3-phosphate <=> 3-Phospho-D-glyceroyl phosphate. D-Glyceraldehyde 3-phosphate + Orthophosphate + NAD+ <=> 3-Phospho-D-glyceroyl phosphate + NADH + H+ (R01061, EC 1.2.1.12). Catalysed by glyceraldehyde 3-phosphate dehydrogenase (phosphorylating): gapA (AMES_2770).
7. 3-Phospho-D-glyceroyl phosphate <=> 3-Phospho-D-glycerate. ATP + 3-Phospho-D-glycerate <=> ADP + 3-Phospho-D-glyceroyl phosphate (R01512, EC 2.7.2.3). Catalysed by phosphoglycerate kinase: pgk (AMES_2771).
8. 3-Phospho-D-glycerate <=> 2-Phospho-D-glycerate. 2-Phospho-D-glycerate <=> 3-Phospho-D-glycerate (R01518, EC 5.4.2.11). Catalysed by 2,3-bisphosphoglycerate-dependent phosphoglycerate mutase: gpm (AMES_0456).
9. 2-Phospho-D-glycerate <=> Phosphoenolpyruvate. 2-Phospho-D-glycerate <=> Phosphoenolpyruvate + H2O (R00658, EC 4.2.1.11). Catalysed by enolase 1/2/3: eno (AMES_8019), eno (AMES_8073).
10. Phosphoenolpyruvate => Pyruvate. ATP + Pyruvate <=> ADP + Phosphoenolpyruvate (R00200, EC 2.7.1.40). Catalysed by pyruvate kinase: pyk (AMES_2442).

Reaction sequence 3:
1. Acetyl-CoA + Oxaloacetate <=> Citrate. Citrate + CoA <=> Acetyl-CoA + H2O + Oxaloacetate (R00351, EC 2.3.3.1). Catalysed by citrate synthase: gltA (AMES_4794), gltA (AMES_8297), gltA (AMES_8322).
2. Citrate => Isocitrate. Citrate <=> cis-Aconitate + H2O (R01325, EC 4.2.1.3). Catalysed by aconitate hydratase: acnA (AMES_4896). Then: Isocitrate <=> cis-Aconitate + H2O (R01900, EC 4.2.1.3). Catalysed by aconitate hydratase: acnA. Alternatively: Citrate <=> Isocitrate (R01324, EC 4.2.1.3). Catalysed by aconitate hydratase: acnA.
3. Isocitrate => 2-Oxoglutarate. Isocitrate + NADP+ <=> Oxalosuccinate + NADPH + H+ (R01899, EC 1.1.1.42). Catalysed by isocitrate dehydrogenase: icd (AMES_0831). Then: Oxalosuccinate <=> 2-Oxoglutarate + CO2 (R00268, EC 1.1.1.42). Catalysed by isocitrate dehydrogenase: icd. Alternatively: Isocitrate + NADP+ <=> 2-Oxoglutarate + CO2 + NADPH + H+ (R00267, EC 1.1.1.42). Catalysed by isocitrate dehydrogenase: icd.
4. 2-Oxoglutarate + Enzyme N6-(lipoyl)lysine => [Dihydrolipoyllysine-residue succinyltransferase] S-succinyldihydrolipoyllysine. 2-Oxoglutarate + Thiamin diphosphate <=> 3-Carboxy-1-hydroxypropyl-ThPP + CO2 (R00621, EC 1.2.4.2). Catalysed by multifunctional 2-oxoglutarate metabolism enzyme: kgd (AMES_7831). Then: 3-Carboxy-1-hydroxypropyl-ThPP + Enzyme N6-(lipoyl)lysine <=> [Dihydrolipoyllysine-residue succinyltransferase] S-succinyldihydrolipoyllysine + Thiamin diphosphate (R03316, EC 1.2.4.2). Catalysed by multifunctional 2-oxoglutarate metabolism enzyme: kgd. Alternatively: 2-Oxoglutarate + Enzyme N6-(lipoyl)lysine <=> [Dihydrolipoyllysine-residue succinyltransferase] S-succinyldihydrolipoyllysine + CO2 (R01700, EC 1.2.4.2). Catalysed by multifunctional 2-oxoglutarate metabolism enzyme: kgd.
5. [Dihydrolipoyllysine-residue succinyltransferase] S-succinyldihydrolipoyllysine => Succinyl-CoA + Enzyme N6-(dihydrolipoyl)lysine. Succinyl-CoA + Enzyme N6-(dihydrolipoyl)lysine <=> CoA + [Dihydrolipoyllysine-residue succinyltransferase] S-succinyldihydrolipoyllysine (R02570, EC 2.3.1.61). Catalysed by multifunctional 2-oxoglutarate metabolism enzyme: kgd.
6. Enzyme N6-(dihydrolipoyl)lysine => Enzyme N6-(lipoyl)lysine. Enzyme N6-(dihydrolipoyl)lysine + NAD+ <=> Enzyme N6-(lipoyl)lysine + NADH + H+ (R07618, EC 1.8.1.4). Catalysed by dihydrolipoyl dehydrogenase: pdhD (AMES_2149), pdhD (AMES_6826).
Alternative to steps 4-5: 2-Oxoglutarate <=> Succinyl-CoA. 2 Reduced ferredoxin + Succinyl-CoA + CO2 + 2 H+ <=> 2 Oxidized ferredoxin + 2-Oxoglutarate + CoA (R01197, EC 1.2.7.11, 1.2.7.3). Catalysed by 2-oxoglutarate/2-oxoacid ferredoxin oxidoreductase subunit alpha: korA (AMES_0539); 2-oxoglutarate/2-oxoacid ferredoxin oxidoreductase subunit beta: korB (AMES_0538).
7. Succinyl-CoA <=> Succinate. ATP + Succinate + CoA <=> ADP + Orthophosphate + Succinyl-CoA (R00405, EC 6.2.1.5). Catalysed by succinyl-CoA synthetase alpha subunit: sucD (AMES_0801), sucD (AMES_4514); succinyl-CoA synthetase beta subunit: sucC (AMES_0800), sucC (AMES_4515).
8. Succinate <=> Fumarate. Quinone + Succinate <=> Hydroquinone + Fumarate (R02164, EC 1.3.5.1). Catalysed by succinate dehydrogenase flavoprotein subunit: sdhA (AMES_0848), sdhA (AMES_2326), sdhA (AMES_3185); succinate dehydrogenase iron-sulfur subunit: sdhB (AMES_0847), sdhB (AMES_2327), sdhB (AMES_3186); succinate dehydrogenase cytochrome b subunit: sdhC (AMES_0850), sdhC (AMES_3184); succinate dehydrogenase membrane anchor subunit: sdhD (AMES_0849).
9. Fumarate <=> (S)-Malate. (S)-Malate <=> Fumarate + H2O (R01082, EC 4.2.1.2). Catalysed by fumarate hydratase, class I: AMES_2539; fumarate hydratase subunit alpha: fumA (AMES_7168); fumarate hydratase subunit beta: fumB (AMES_7169); fumarate hydratase, class II: fumC (AMES_7941).
10. (S)-Malate <=> Oxaloacetate. (S)-Malate + NAD+ <=> Oxaloacetate + NADH + H+ (R00342, EC 1.1.1.37). Catalysed by malate dehydrogenase: mdh (AMES_4584).

Reaction sequence 4 (genes listed for only part of it):
1. Acetyl-CoA + Oxaloacetate <=> Citrate. Reaction R00351 (gltA), as in step 1 of reaction sequence 3.
2. Citrate => cis-Aconitate. Reaction R01325 (acnA), as in step 2 of reaction sequence 3.
3. cis-Aconitate => Isocitrate. Reaction R01900 (acnA), as in step 2 of reaction sequence 3.
4. Isocitrate => Glyoxylate. Isocitrate <=> Succinate + Glyoxylate (R00479, EC 4.1.3.1). Catalysed by isocitrate/methylisocitrate lyase: aceA (AMES_1627).
5. Acetyl-CoA + Glyoxylate => (S)-Malate. (S)-Malate + CoA <=> Acetyl-CoA + H2O + Glyoxylate (R00472, EC 2.3.3.9). Catalysed by malate synthase: aceB (AMES_1628), aceB (AMES_1896). Alternatively: L-Malyl-CoA <=> Acetyl-CoA + Glyoxylate (R00473, EC 4.1.3.24). Catalysed by malyl-CoA/(S)-citramalyl-CoA lyase: citE (AMES_0076). Then: L-Malyl-CoA + H2O <=> (S)-Malate + CoA (R10612). No gene is listed for this reaction.
6. (S)-Malate <=> Oxaloacetate. Reaction R00342 (mdh), as in step 10 of reaction sequence 3.

Reaction sequence 5:
1. beta-D-Glucose 6-phosphate => D-Glucono-1,5-lactone 6-phosphate. Reaction R02736 (zwf), as in step 1 of reaction sequence 1.
2. D-Glucono-1,5-lactone 6-phosphate => 6-Phospho-D-gluconate. Reaction R02035 (pgl, AMES_5981, AMES_8933), as in step 2 of reaction sequence 1.
3. 6-Phospho-D-gluconate => 2-Dehydro-3-deoxy-6-phospho-D-gluconate. 6-Phospho-D-gluconate <=> 2-Dehydro-3-deoxy-6-phospho-D-gluconate + H2O (R02036, EC 4.2.1.12). Catalysed by phosphogluconate dehydratase: edd (AMES_2323).
4. 2-Dehydro-3-deoxy-6-phospho-D-gluconate <=> D-Glyceraldehyde 3-phosphate + Pyruvate (R05605, EC 4.1.2.14). Catalysed by 2-dehydro-3-deoxyphosphogluconate aldolase / (4S)-4-hydroxy-2-oxoglutarate aldolase: eda (AMES_2322), eda (AMES_7603).

Reaction sequence 6:
1. Glycine + Lipoylprotein <=> [Protein]-S8-aminomethyldihydrolipoyllysine + CO2 (R03425, EC 1.4.4.2). Catalysed by glycine cleavage system P protein (glycine dehydrogenase): gcvP (AMES_1800), gcvP (AMES_4924).
2. [Protein]-S8-aminomethyldihydrolipoyllysine + Tetrahydrofolate <=> Dihydrolipoylprotein + 5,10-Methylenetetrahydrofolate + Ammonia (R04125, EC 2.1.2.10). Catalysed by glycine cleavage system T protein (aminomethyltransferase): gcvT (AMES_1801).
3. Dihydrolipoylprotein => Lipoylprotein. Dihydrolipoylprotein + NAD+ <=> Lipoylprotein + NADH + H+ (R03815, EC 1.8.1.4). Catalysed by dihydrolipoyl dehydrogenase: pdhD.
4. From the substrate of step 2: Glycine + Tetrahydrofolate => Ammonia + 5,10-Methylenetetrahydrofolate. Glycine + Tetrahydrofolate + NAD+ <=> 5,10-Methylenetetrahydrofolate + Ammonia + CO2 + NADH + H+ (R01221, EC 1.4.1.27). Catalysed by glycine cleavage system P protein (glycine dehydrogenase): gcvP; dihydrolipoyl dehydrogenase: pdhD; glycine cleavage system T protein (aminomethyltransferase): gcvT; glycine cleavage system H protein: gcvH (AMES_1802), gcvH (AMES_4932).

Reaction sequence 7:
1. 3-Phospho-D-glycerate => 3-Phosphonooxypyruvate. 3-Phospho-D-glycerate + NAD+ <=> 3-Phosphonooxypyruvate + NADH + H+ (R01513, EC 1.1.1.95). Catalysed by D-3-phosphoglycerate dehydrogenase / 2-oxoglutarate reductase: serA (AMES_1682).
2. 3-Phosphonooxypyruvate => O-Phospho-L-serine. O-Phospho-L-serine + 2-Oxoglutarate <=> 3-Phosphonooxypyruvate + L-Glutamate (R04173, EC 2.6.1.52). Catalysed by phosphoserine aminotransferase: serC (AMES_8332).
3. O-Phospho-L-serine => L-Serine. O-Phospho-L-serine + H2O <=> L-Serine + Orthophosphate (R00582, EC 3.1.3.3). Catalysed by phosphoserine phosphatase: serB (AMES_7611).

Reaction sequence 8:
1. Propanoyl-CoA => (S)-Methylmalonyl-CoA. ATP + Propanoyl-CoA + HCO3- <=> ADP + Orthophosphate + (S)-Methylmalonyl-CoA (R01859, EC 6.4.1.3). Catalysed by propionyl-CoA carboxylase beta subunit: AMES_3330; acetyl-CoA/propionyl-CoA/long-chain acyl-CoA carboxylase, biotin carboxylase, biotin carboxyl carrier protein: AMES_0931; propionyl-CoA/long-chain acyl-CoA carboxylase carboxyl transferase subunit: AMES_0943; acyl-CoA carboxylase epsilon subunit: AMES_0941.
2. (S)-Methylmalonyl-CoA => (R)-Methylmalonyl-CoA. (R)-Methylmalonyl-CoA <=> (S)-Methylmalonyl-CoA (R02765, EC 5.1.99.1). Catalysed by methylmalonyl-CoA/ethylmalonyl-CoA epimerase: mce (AMES_1567).
3. (R)-Methylmalonyl-CoA <=> Succinyl-CoA (R00833, EC 5.4.99.2). Catalysed by methylmalonyl-CoA mutase: AMES_0910, AMES_0911.

Reaction sequence 9 (genes listed for only part of it):
1. CO2 + D-Ribulose 1,5-bisphosphate => 3-Phospho-D-glycerate. Reaction R00024. No gene is listed for this step.
2. 3-Phospho-D-glycerate <=> 3-Phospho-D-glyceroyl phosphate. Reaction R01512 (pgk), as in step 7 of reaction sequence 2.
3. 3-Phospho-D-glyceroyl phosphate <=> D-Glyceraldehyde 3-phosphate. Reaction R01061 (gapA), as in step 6 of reaction sequence 2.
4. D-Glyceraldehyde 3-phosphate <=> Glycerone phosphate. Reaction R01015 (tpiA), as in step 5 of reaction sequence 2.
5. D-Glyceraldehyde 3-phosphate + Glycerone phosphate <=> D-Fructose 1,6-bisphosphate. Reaction R01068 (fbaA), as in step 4 of reaction sequence 2.
6. D-Fructose 1,6-bisphosphate => D-Fructose 6-phosphate. D-Fructose 1,6-bisphosphate + H2O <=> D-Fructose 6-phosphate + Orthophosphate (R00762, EC 3.1.3.11). Catalysed by fructose-1,6-bisphosphatase II: glpX (AMES_7938).
7. D-Fructose 6-phosphate + D-Glyceraldehyde 3-phosphate <=> D-Erythrose 4-phosphate + D-Xylulose 5-phosphate. Reaction R01067 (AMES_0649, AMES_0650, AMES_2237, AMES_2238, tktA), as in step 8 of reaction sequence 1.
8. D-Erythrose 4-phosphate + Glycerone phosphate => Sedoheptulose 1,7-bisphosphate. Sedoheptulose 1,7-bisphosphate <=> Glycerone phosphate + D-Erythrose 4-phosphate (R01829, EC 4.1.2.13). Catalysed by fructose-bisphosphate aldolase, class II: fbaA.
9. From the product of step 7: D-Erythrose 4-phosphate + D-Fructose 6-phosphate <=> Sedoheptulose 7-phosphate + D-Glyceraldehyde 3-phosphate. Reaction R08575 (talA), as in step 7 of reaction sequence 1.
10. From the product of step 8: Sedoheptulose 1,7-bisphosphate => Sedoheptulose 7-phosphate. Reaction R01845. No gene is listed for this step.
11. Sedoheptulose 7-phosphate + D-Glyceraldehyde 3-phosphate <=> D-Ribose 5-phosphate + D-Xylulose 5-phosphate. Reaction R01641 (AMES_0649, AMES_0650, AMES_2237, AMES_2238, tktA), as in step 6 of reaction sequence 1.
12. D-Ribose 5-phosphate <=> D-Ribulose 5-phosphate. Reaction R01056 (rpiB), as in step 5 of reaction sequence 1.
13. From the product of step 11: D-Xylulose 5-phosphate <=> D-Ribulose 5-phosphate. Reaction R01529 (rpe), as in step 4 of reaction sequence 1.
14. D-Ribulose 5-phosphate => D-Ribulose 1,5-bisphosphate. Reaction R01523. No gene is listed for this step.

Reaction sequence 10 (genes listed for only part of it):
1. Acetyl-CoA <=> Pyruvate. 2 Reduced ferredoxin + Acetyl-CoA + CO2 + 2 H+ <=> 2 Oxidized ferredoxin + Pyruvate + CoA (R01196, EC 1.2.7.11). Catalysed by 2-oxoglutarate/2-oxoacid ferredoxin oxidoreductase subunit alpha: korA; 2-oxoglutarate/2-oxoacid ferredoxin oxidoreductase subunit beta: korB.
2. Pyruvate => Phosphoenolpyruvate. Reaction R00199 or R00206. No gene is listed for this step.
3. Phosphoenolpyruvate => Oxaloacetate. Reaction R00345. No gene is listed for this step.
Alternative to steps 2-3: Pyruvate => Oxaloacetate. ATP + Pyruvate + HCO3- <=> ADP + Orthophosphate + Oxaloacetate (R00344, EC 6.4.1.1). Catalysed by pyruvate carboxylase: pyc (AMES_1748).
4. Oxaloacetate <=> (S)-Malate. Reaction R00342 (mdh), as in step 10 of reaction sequence 3.
5. (S)-Malate <=> Fumarate. Reaction R01082 (AMES_2539, fumA, fumB, fumC), as in step 9 of reaction sequence 3.
6. Fumarate <=> Succinate. Reaction R02164 (sdhA, sdhB, sdhC, sdhD), as in step 8 of reaction sequence 3.
7. Succinate <=> Succinyl-CoA. Reaction R00405 (sucD, sucC), as in step 7 of reaction sequence 3.
8. Succinyl-CoA <=> 2-Oxoglutarate. Reaction R01197 (korA, korB), as in the alternative to steps 4-5 of reaction sequence 3.
9. 2-Oxoglutarate <=> Isocitrate. Reaction R00267 (icd), as in step 3 of reaction sequence 3.
10. Isocitrate => cis-Aconitate. Reaction R01900 (acnA), as in step 2 of reaction sequence 3.
11. cis-Aconitate => Citrate. Reaction R01325 (acnA), as in step 2 of reaction sequence 3.
12. Citrate => (3S)-Citryl-CoA. Reaction R01322. No gene is listed for this step.
13. (3S)-Citryl-CoA => Oxaloacetate + Acetyl-CoA. Reaction R00354. No gene is listed for this step.

Further reactions:
Acetyl-CoA => Malonyl-CoA. ATP + Acetyl-CoA + HCO3- <=> ADP + Orthophosphate + Malonyl-CoA (R00742, EC 6.4.1.2). Catalysed by acetyl-CoA/propionyl-CoA/long-chain acyl-CoA carboxylase, biotin carboxylase, biotin carboxyl carrier protein: AMES_0931.
3-Hydroxypropionyl-CoA => Propenoyl-CoA. 3-Hydroxypropionyl-CoA <=> Propenoyl-CoA + H2O (R03045, EC 4.2.1.17). Catalysed by 3-hydroxyacyl-CoA dehydrogenase / enoyl-CoA hydratase / 3-hydroxybutyryl-CoA epimerase: fadB (AMES_7775).
Propanoyl-CoA <=> L-erythro-3-Methylmalyl-CoA. Propanoyl-CoA + Glyoxylate <=> L-erythro-3-Methylmalyl-CoA (R00934, EC 4.1.3.24). Catalysed by malyl-CoA/(S)-citramalyl-CoA lyase: citE.
(3S)-Citramalyl-CoA <=> Acetyl-CoA + Pyruvate (R00237, EC 4.1.3.25). Catalysed by malyl-CoA/(S)-citramalyl-CoA lyase: citE.
Crotonoyl-CoA <=> (S)-3-Hydroxybutanoyl-CoA. (S)-3-Hydroxybutanoyl-CoA <=> Crotonoyl-CoA + H2O (R03026, EC 4.2.1.150, 4.2.1.17). Catalysed by short-chain-enoyl-CoA hydratase: paaG (AMES_3817); 3-hydroxyacyl-CoA dehydrogenase / enoyl-CoA hydratase / 3-hydroxybutyryl-CoA epimerase: fadB.
(S)-3-Hydroxybutanoyl-CoA <=> Acetoacetyl-CoA. (S)-3-Hydroxybutanoyl-CoA + NAD+ <=> Acetoacetyl-CoA + NADH + H+ (R01975, EC 1.1.1.35). Catalysed by 3-hydroxyacyl-CoA dehydrogenase / enoyl-CoA hydratase / 3-hydroxybutyryl-CoA epimerase: fadB.
Acetoacetyl-CoA <=> Acetyl-CoA. 2 Acetyl-CoA <=> CoA + Acetoacetyl-CoA (R00238, EC 2.3.1.16, 2.3.1.9). Catalysed by acetyl-CoA C-acetyltransferase: atoB (AMES_1568), atoB (AMES_2522), atoB (AMES_2527), atoB (AMES_3343), atoB (AMES_3791), atoB (AMES_6848), atoB (AMES_7091), atoB (AMES_7776), atoB (AMES_7986), atoB (AMES_9097).
(2S)-Ethylmalonyl-CoA <=> (2R)-Ethylmalonyl-CoA (R09979, EC 5.1.99.1). Catalysed by methylmalonyl-CoA/ethylmalonyl-CoA epimerase: mce.
(2R)-Ethylmalonyl-CoA <=> (2S)-Methylsuccinyl-CoA (R09292, EC 5.4.99.63). Catalysed by ethylmalonyl-CoA mutase: AMES_7643.
Glycine => L-Serine. 5,10-Methylenetetrahydrofolate + Glycine + H2O <=> Tetrahydrofolate + L-Serine (R00945, EC 2.1.2.1). Catalysed by glycine hydroxymethyltransferase: glyA (AMES_1803), glyA (AMES_7442), glyA (AMES_8626).
(S)-Malate <=> Pyruvate. (S)-Malate + NAD+ <=> Pyruvate + CO2 + NADH + H+ (R00214, EC 1.1.1.38). Catalysed by malate dehydrogenase (oxaloacetate-decarboxylating): sfcA (AMES_7843), sfcA (AMES_8393).
Acetate <=> Acetyl phosphate. ATP + Acetate <=> ADP + Acetyl phosphate (R00315, EC 2.7.2.1). Catalysed by acetate kinase: ackA (AMES_5404), ackA (AMES_6477).
Acetate => Acetyl-CoA. ATP + Acetate + CoA <=> AMP + Diphosphate + Acetyl-CoA (R00235, EC 6.2.1.1). Catalysed by acetyl-CoA synthetase: acs (AMES_4937), acs (AMES_5276), acs (AMES_8684).
10-Formyltetrahydrofolate => 5,10-Methenyltetrahydrofolate. 5,10-Methenyltetrahydrofolate + H2O <=> 10-Formyltetrahydrofolate + H+ (R01655, EC 3.5.4.9). Catalysed by methylenetetrahydrofolate dehydrogenase (NADP+) / methenyltetrahydrofolate cyclohydrolase: folD (AMES_0817).
5,10-Methenyltetrahydrofolate => 5,10-Methylenetetrahydrofolate. 5,10-Methylenetetrahydrofolate + NADP+ <=> 5,10-Methenyltetrahydrofolate + NADPH (R01220, EC 1.5.1.5). Catalysed by methylenetetrahydrofolate dehydrogenase (NADP+) / methenyltetrahydrofolate cyclohydrolase: folD.
5,10-Methylenetetrahydrofolate => 5-Methyltetrahydrofolate. 5-Methyltetrahydrofolate + NAD+ <=> 5,10-Methylenetetrahydrofolate + NADH + H+ (R07168, EC 1.5.1.54). Catalysed by methylenetetrahydrofolate reductase (NADH): metF (AMES_2300).
Propanoyl-CoA => Propenoyl-CoA. Propanoyl-CoA + Oxygen <=> Propenoyl-CoA + Hydrogen peroxide (R12356, EC 1.3.3.6). Catalysed by acyl-CoA oxidase: AMES_7958.
3-Oxopropanoate => Acetyl-CoA. 3-Oxopropanoate + CoA + NAD+ <=> Acetyl-CoA + CO2 + NADH + H+ (R00705, EC 1.2.1.18, 1.2.1.27). Catalysed by malonate-semialdehyde dehydrogenase (acetylating) / methylmalonate-semialdehyde dehydrogenase: mmsA (AMES_3012), mmsA (AMES_6536).
3-Oxopropanoate => Acetyl-CoA. 3-Oxopropanoate + CoA + NADP+ <=> Acetyl-CoA + CO2 + NADPH + H+ (R00706, EC 1.2.1.18). Catalysed by malonate-semialdehyde dehydrogenase (acetylating) / methylmalonate-semialdehyde dehydrogenase: mmsA.
2-Dehydro-3-deoxy-D-gluconate => 2-Dehydro-3-deoxy-6-phospho-D-gluconate. ATP + 2-Dehydro-3-deoxy-D-gluconate <=> ADP + 2-Dehydro-3-deoxy-6-phospho-D-gluconate (R01541, EC 2.7.1.45). Catalysed by 2-dehydro-3-deoxygluconokinase: kdgK (AMES_5977).
O-Acetyl-L-serine + Hydrogen sulfide => L-Cysteine. O-Acetyl-L-serine + Hydrogen sulfide <=> L-Cysteine + Acetate (R00897, EC 2.5.1.47). Catalysed by cysteine synthase: cysK (AMES_0505), cysK (AMES_8164).
D-Ribose 5-phosphate <=> 5-Phospho-alpha-D-ribose 1-diphosphate. ATP + D-Ribose 5-phosphate <=> AMP + 5-Phospho-alpha-D-ribose 1-diphosphate (R01049, EC 2.7.6.1). Catalysed by ribose-phosphate pyrophosphokinase: prsA (AMES_0080), prsA (AMES_8108).
2-Oxoglutarate <=> L-Glutamate. L-Glutamate + NADP+ + H2O <=> 2-Oxoglutarate + Ammonia + NADPH + H+ (R00248, EC 1.4.1.3). Catalysed by glutamate dehydrogenase (NAD(P)+): AMES_1338, AMES_4908.
L-Glutamate => L-threo-3-Methylaspartate. L-threo-3-Methylaspartate <=> L-Glutamate (R00262, EC 5.4.99.1). Catalysed by methylaspartate mutase sigma subunit: AMES_4690, AMES_4738; methylaspartate mutase epsilon subunit: AMES_4691, AMES_4739.
(Z)-But-2-ene-1,2,3-tricarboxylate <=> (2S,3R)-3-Hydroxybutane-1,2,3-tricarboxylate. (2S,3R)-3-Hydroxybutane-1,2,3-tricarboxylate <=> (Z)-But-2-ene-1,2,3-tricarboxylate + H2O (R04425, EC 4.2.1.99). Catalysed by aconitate hydratase A / 2-methylisocitrate dehydratase: acnA.
Pyruvate => Acetyl-CoA. Pyruvate + CoA + NAD+ <=> Acetyl-CoA + CO2 + NADH + H+ (R00209, EC 1.2.1.104). Catalysed by pyruvate dehydrogenase E1 component: aceE (AMES_1971), aceE (AMES_2096); dihydrolipoyl dehydrogenase: pdhD; pyruvate dehydrogenase E2 component (dihydrolipoyllysine-residue acetyltransferase): sucB (AMES_2148).
Butanoyl-CoA => Crotonoyl-CoA. Butanoyl-CoA + FAD <=> FADH2 + Crotonoyl-CoA (R01175, EC 1.3.3.6). Catalysed by acyl-CoA oxidase: AMES_7958.
Crotonoyl-CoA => Butanoyl-CoA. Butanoyl-CoA + NADP+ <=> Crotonoyl-CoA + NADPH + H+ (R09738, EC 1.3.1.86). Catalysed by crotonyl-CoA reductase: qor (AMES_1564).
(S)-3-Hydroxybutanoyl-CoA <=> Acetoacetyl-CoA. (S)-3-Hydroxybutanoyl-CoA + NADP+ <=> Acetoacetyl-CoA + NADPH + H+ (R01976, EC 1.1.1.157). Catalysed by 3-hydroxybutyryl-CoA dehydrogenase: paaH (AMES_4012), paaH (AMES_4706), paaH (AMES_7170), paaH (AMES_7628), paaH (AMES_8802), paaH (AMES_8889).
2-Oxoglutarate => Succinyl-CoA. 2-Oxoglutarate + CoA + NAD+ <=> Succinyl-CoA + CO2 + NADH + H+ (R08549, EC 1.2.1.105). Catalysed by dihydrolipoyl dehydrogenase: pdhD; multifunctional 2-oxoglutarate metabolism enzyme: kgd.
alpha-D-Glucose 6-phosphate <=> beta-D-Fructose 6-phosphate (R02740, EC 5.3.1.9). Catalysed by glucose-6-phosphate isomerase: pgi.
L-Serine => Ammonia + Pyruvate. L-Serine <=> Pyruvate + Ammonia (R00220, EC 4.3.1.17, 4.3.1.19). Catalysed by L-serine dehydratase: sdaA (AMES_1805); threonine dehydratase: ilvA (AMES_1623), ilvA (AMES_3283), ilvA (AMES_5790), ilvA (AMES_7979), ilvA (AMES_8450).
Formate => CO2. Formate + NAD+ <=> H+ + CO2 + NADH (R00519, EC 1.17.1.9). Catalysed by formate dehydrogenase major subunit: AMES_3170, AMES_5664; formate dehydrogenase iron-sulfur subunit: AMES_3169, AMES_5665.
D-Gluconic acid => 6-Phospho-D-gluconate. ATP + D-Gluconic acid <=> ADP + 6-Phospho-D-gluconate (R01737, EC 2.7.1.12). Catalysed by gluconokinase: gntK (AMES_1156).
Formaldehyde => Formate. Formaldehyde + NAD+ + H2O <=> Formate + NADH + H+ (R00604, EC 1.2.1.46). Catalysed by glutathione-independent formaldehyde dehydrogenase: AMES_6464.
Formaldehyde => 5,10-Methylenetetrahydromethanopterin. 5,6,7,8-Tetrahydromethanopterin + Formaldehyde <=> 5,10-Methylenetetrahydromethanopterin + H2O (R08058, EC 4.2.1.147). Catalysed by 5,6,7,8-tetrahydromethanopterin hydro-lyase: AMES_6120.
D-Glucono-1,5-lactone => D-Gluconic acid. D-Glucono-1,5-lactone + H2O <=> D-Gluconic acid (R01519, EC 3.1.1.17). Catalysed by gluconolactonase: AMES_1789, AMES_3865.

Other genes on the map:
gdh (AMES_1395): threonine dehydrogenase and related Zn-dependent dehydrogenase [K22969; EC 1.1.1.47]

The pathway described above: Carbon metabolism - Amycolatopsis mediterranei S699
KEGG pathway amm01200
Class: Pathway map

Carbon metabolism is the most basic aspect of life. This map presents an overall view of central carbon metabolism, where the number of carbons is shown for each compound denoted by a circle, excluding a cofactor (CoA, CoM, THF, or THMPT) that is replaced by an asterisk. The map contains carbon utilization pathways of glycolysis (map00010), pentose phosphate pathway (map00030), and citrate cycle (map00020), and six known carbon fixation pathways (map00710 and map00720) as well as some pathways of methane metabolism (map00680). The six carbon fixation pathways are: (1) reductive pentose phosphate cycle (Calvin cycle) in plants and cyanobacteria that perform oxygenic photosynthesis, (2) reductive citrate cycle in photosynthetic green sulfur bacteria and some chemolithoautotrophs, (3) 3-hydroxypropionate bi-cycle in photosynthetic green nonsulfur bacteria, two variants of 4-hydroxybutyrate pathways in Crenarchaeota called (4) hydroxypropionate-hydroxybutyrate cycle and (5) dicarboxylate-hydroxybutyrate cycle, and (6) reductive acetyl-CoA pathway in methanogenic bacteria.

Modules complete in this genome:
Serine biosynthesis, glycerate-3P => serine (M00020)
Citrate cycle, first carbon oxidation, oxaloacetate => 2-oxoglutarate (M00010)
Citrate cycle, second carbon oxidation, 2-oxoglutarate => oxaloacetate (M00011)
Glyoxylate cycle (M00012)
Glycolysis, core module involving three-carbon compounds (M00002)
Pentose phosphate pathway (Pentose phosphate cycle) (M00004)
PRPP biosynthesis, ribose-5P => PRPP (M00005)
Pentose phosphate pathway, oxidative phase, glucose-6P => ribulose-5P (M00006)
Glycolysis (Embden-Meyerhof pathway), glucose => pyruvate (M00001)
Pentose phosphate pathway, non-oxidative phase, fructose-6P => ribose-5P (M00007)
Entner-Doudoroff pathway, glucose-6P => glyceraldehyde-3P + pyruvate (M00008)
Citrate cycle (TCA cycle, Krebs cycle) (M00009)
Propanoyl-CoA metabolism, propanoyl-CoA => succinyl-CoA (M00741)
Glycine cleavage system (M00621)
Pyruvate oxidation, pyruvate => acetyl-CoA (M00307)
